A KEGG organism pathway
Organism: Bifidobacterium breve 689b (Prokaryotes > Bacteria > Actinomycetota > Bifidobacterium)
Genes are placed on KEGG's reference pathway by orthology. The organism may not use every step.

Reactions:
* Riboflavin => FMN. ATP + Riboflavin <=> ADP + FMN (R00549, EC 2.7.1.26). Catalysed by riboflavin kinase / FMN adenylyltransferase: B689b_1633.
* FMN => FAD. ATP + FMN <=> Diphosphate + FAD (R00161, EC 2.7.7.2). Catalysed by riboflavin kinase / FMN adenylyltransferase: B689b_1633.
* FMN => Reduced FMN. Reduced FMN + NADP+ <=> FMN + NADPH + H+ (R05706, EC 1.5.1.38). Catalysed by FMN reductase (NADPH): B689b_1880.
* Dimethylallyl diphosphate => Dimethylallyl phosphate. Dimethylallyl diphosphate + H2O <=> Dimethylallyl phosphate + Orthophosphate (R12896, EC 3.6.1.-). Catalysed by ADP-ribose diphosphatase: B689b_0775.
* Prenol => Dimethylallyl phosphate. Prenol + ATP <=> Dimethylallyl phosphate + ADP (R12897, EC 2.7.1.-). Catalysed by hydroxyethylthiazole kinase: B689b_1337.

This pathway is Riboflavin metabolism - Bifidobacterium breve 689b.
KEGG pathway bbrv00740
Class: Metabolism > Metabolism of cofactors and vitamins
